Propanoate metabolism in Staphylococcus aureus M0998
Subsystem of AGORA2 Staphylococcus aureus M0998, a genome-scale metabolic model of Staphylococcus aureus M0998, version 2.01. It holds 5 reactions and 7 genes.

- Acetoacetate + ATP + CoA => Acetoacetyl-CoA + AMP + Diphosphate in the cytosol. Acetoacetyl Coenzyme A:Acetate Coa-Transferase (EC 6.2.1.16), encoded by (U3W_RS04615 or U3W_RS16390 or U3W_RS16120) and unknown gene. Rhea 16120; KEGG R01357; MetaNetX MNXR95136.
- 2-Oxobutanoate + CoA => Formate + Propanoyl-CoA in the cytosol. 2-Oxobutanoate formate lyase (EC 2.3.1.54), encoded by U3W_RS16350. MetaNetX MNXR3938.
- phosphate + Propanoyl-CoA => CoA + Propanoyl phosphate in the cytosol. Phosphate acetyltransferase (EC 2.3.1.8), encoded by U3W_RS04680. MetaNetX MNXR4501.
- ADP + Propanoyl phosphate <=> ATP + Propionate in the cytosol. Propionate kinase (EC 2.7.2.1), encoded by U3W_RS10090. MetaNetX MNXR4375.
- ATP + CoA + Propionate => ADP + phosphate + Propanoyl-CoA in the cytosol. Acetate Coenzyme A Ligase (ADP-Forming) (EC 6.2.1.13), encoded by unknown gene and U3W_RS10195. MetaNetX MNXR95221.